Cell Envelope Biosynthesis in Escherichia coli str. K-12 substr. MG1655
Subsystem of Model Exported from COBRA Toolbox (bossben/Virginia-iGEM-2019), a genome-scale metabolic model of Escherichia coli str. K-12 substr. MG1655. It holds 138 reactions and 58 genes.

- D-Glucosamine 1-phosphate <=> D-Glucosamine 6-phosphate in the cytoplasm. Phosphoglucosamine mutase (EC 5.4.2.10), encoded by glmM.
- D-Glutamate <=> L-Glutamate in the cytoplasm. Glutamate racemase (EC 5.1.1.3), encoded by murI.
- DTDP-4-dehydro-6-deoxy-D-glucose + L-Glutamate => 2-Oxoglutarate + DTDP-4-amino-4,6-dideoxy-D-galactose in the cytoplasm. DTDP-4-amino-4,6-dideoxy-D-glucose transaminase (EC 2.6.1.59), encoded by wecE.
- Acetyl-CoA + DTDP-4-amino-4,6-dideoxy-D-galactose => H+ + DTDP-4-acetamido-4,6-dideoxy-D-galactose + CoA in the cytoplasm. DTDP-4-amino-4,6-dideoxy-D-glucose acetyltransferase (EC 2.3.1.210), encoded by rffC.
- Undecaprenyl-diphospho-N-acetylglucosamine-N-acetylmannosaminuronate + DTDP-4-acetamido-4,6-dideoxy-D-galactose => H+ + Undecaprenyl-diphospho N-acetylglucosamine-N-acetylmannosaminuronate-N-acetamido-4,6-dideoxy-D-galactose + DTDP in the cytoplasm. DTDP-N-4-acetamido-4,6-dideoxy-D-galactose transferase (EC 2.4.1.325), encoded by wecF.
- Undecaprenyl diphosphate + H2O => H+ + Phosphate + Undecaprenyl phosphate in the cytoplasm. Undecaprenyl-diphosphatase, encoded by ybjG or pgpB or bacA.
- UDP-N-acetyl-D-glucosamine + Undecaprenyl phosphate => UMP + Undecaprenyl diphospho N-acetyl-glucosamine in the cytoplasm. UDP-N-acetylglucosamine:undecaprenylphosphate N-acetylglucosamine -1-phosphate transferase, encoded by wecA.
- UDPglucose + Undecaprenyl phosphate <=> UMP + Undecaprenol-diphosphate-glucose in the cytoplasm. Undecaprenyl-phosphate glucose phosphotransferase, encoded by wcaJ.
- UDP-N-acetyl-D-mannosaminouronate + Undecaprenyl diphospho N-acetyl-glucosamine => H+ + Undecaprenyl-diphospho-N-acetylglucosamine-N-acetylmannosaminuronate + UDP in the cytoplasm. UDP-N-acetyl-D-mannosaminuronic acid transferase (EC 2.4.1.180), encoded by rffM.
- UDP-N-acetylmuramoyl-L-alanyl-D-glutamyl-meso-2,6-diaminopimeloyl-D-alanyl-D-alanine + Undecaprenyl phosphate => UMP + Undecaprenyl-diphospho-N-acetylmuramoyl-L-alanyl-D-glutamyl-meso-2,6-diaminopimeloyl-D-alanyl-D-alanine in the cytoplasm. Phospho-N-acetylmuramoyl-pentapeptide-transferase (meso-2,6-diaminopimelate) (EC 2.7.8.13), encoded by mraY.
- Undecaprenyl-diphospho-N-acetylmuramoyl-L-alanyl-D-glutamyl-meso-2,6-diaminopimeloyl-D-alanyl-D-alanine + UDP-N-acetyl-D-glucosamine => H+ + Undecaprenyl-diphospho-N-acetylmuramoyl-(N-acetylglucosamine)-L-ala-D-glu-meso-2,6-diaminopimeloyl-D-ala-D-ala + UDP in the cytoplasm. UDP-N-acetylglucosamine-N-acetylmuramyl-(pentapeptide)pyrophosphoryl-undecaprenol N-acetylglucosamine transferase (EC 2.4.1.227), encoded by murG.
- H+ + DTTP + D-Glucose 1-phosphate => Diphosphate + DTDPglucose in the cytoplasm. Glucose-1-phosphate thymidylyltransferase (EC 2.7.7.24), encoded by rfbA or rffH.
- DTDPglucose => DTDP-4-dehydro-6-deoxy-D-glucose + H2O in the cytoplasm. DTDPglucose 4,6-dehydratase (EC 4.2.1.46), encoded by rffG or rfbB.
- DTDP-4-dehydro-6-deoxy-D-glucose => DTDP-4-dehydro-6-deoxy-L-mannose in the cytoplasm. DTDP-4-dehydrorhamnose 3,5-epimerase (EC 5.1.3.13), encoded by rfbC.
- H+ + DTDP-4-dehydro-6-deoxy-L-mannose + NADPH => NADP+ + DTDP-L-rhamnose in the cytoplasm. DTDP-4-dehydrorhamnose reductase (EC 1.1.1.133), encoded by rfbD.
- UDPgalactose => UDP-D-galacto-1,4-furanose in the cytoplasm. UDPgalactopyranose mutase (EC 5.4.99.9), encoded by glf.
- H+ + UTP + D-Glucose 1-phosphate => Diphosphate + UDPglucose in the cytoplasm. UTP-glucose-1-phosphate uridylyltransferase (irreversible) (EC 2.7.7.64, 2.7.7.9), encoded by galU.
- 2 NAD+ + UDPglucose + H2O => 3 H+ + 2 NADH + UDP-D-glucuronate in the cytoplasm. UDPglucose 6-dehydrogenase (EC 1.1.1.22), encoded by ugd.
- D-Glucosamine 1-phosphate + Acetyl-CoA => H+ + N-Acetyl-D-glucosamine 1-phosphate + CoA in the cytoplasm. Glucosamine-1-phosphate N-acetyltransferase (EC 2.3.1.157, 2.3.1.4), encoded by glmU.
- H+ + N-Acetyl-D-glucosamine 1-phosphate + UTP => Diphosphate + UDP-N-acetyl-D-glucosamine in the cytoplasm. UDP-N-acetylglucosamine diphosphorylase (EC 2.7.7.23), encoded by glmU.
- Phosphoenolpyruvate + UDP-N-acetyl-D-glucosamine => Phosphate + UDP-N-acetyl-3-O-(1-carboxyvinyl)-D-glucosamine in the cytoplasm. UDP-N-acetylglucosamine 1-carboxyvinyltransferase (EC 2.5.1.7), encoded by murA.
- H+ + UDP-N-acetyl-3-O-(1-carboxyvinyl)-D-glucosamine + NADPH => UDP-N-acetylmuramate + NADP+ in the cytoplasm. UDP-N-acetylenolpyruvoylglucosamine reductase (EC 1.3.1.98), encoded by murB.
- UDP-N-acetylmuramate + ATP + L-Alanine => H+ + ADP + Phosphate + UDP-N-acetylmuramoyl-L-alanine in the cytoplasm. UDP-N-acetylmuramoyl-L-alanine synthetase (EC 6.3.2.8), encoded by murC.
- ATP + D-Glutamate + UDP-N-acetylmuramoyl-L-alanine => H+ + ADP + Phosphate + UDP-N-acetylmuramoyl-L-alanyl-D-glutamate in the cytoplasm. UDP-N-acetylmuramoyl-L-alanyl-D-glutamate synthetase (EC 6.3.2.9), encoded by murD.
- ATP + Meso-2,6-Diaminoheptanedioate + UDP-N-acetylmuramoyl-L-alanyl-D-glutamate => H+ + ADP + Phosphate + UDP-N-acetylmuramoyl-L-alanyl-D-gamma-glutamyl-meso-2,6-diaminopimelate in the cytoplasm. UDP-N-acetylmuramoyl-L-alanyl-D-glutamyl-meso-2,6-diaminopimelate synthetase (EC 6.3.2.13), encoded by murE.
- ATP + UDP-N-acetylmuramoyl-L-alanyl-D-gamma-glutamyl-meso-2,6-diaminopimelate + D-Alanyl-D-alanine => H+ + ADP + Phosphate + UDP-N-acetylmuramoyl-L-alanyl-D-glutamyl-meso-2,6-diaminopimeloyl-D-alanyl-D-alanine in the cytoplasm. UDP-N-acetylmuramoyl-L-alanyl-D-glutamyl-meso-2,6-diaminopimeloyl-D-alanyl-D-alanine synthetase (EC 6.3.2.10), encoded by murF.
- UDP-N-acetyl-D-glucosamine <=> UDP-N-acetyl-D-mannosamine in the cytoplasm. UDP-N-acetylglucosamine 2-epimerase (EC 5.1.3.14), encoded by wecB.
- 2 NAD+ + UDP-N-acetyl-D-mannosamine + H2O => 3 H+ + UDP-N-acetyl-D-mannosaminouronate + 2 NADH in the cytoplasm. UDP-N-acetyl-D-mannosamine oxidoreductase (EC 1.1.1.336), encoded by wecC.
- Poly-?-1,6-N-acetyl-D-glucosamine + UDP <=> UDP-N-acetyl-D-glucosamine in the cytoplasm. Poly-?-1,6-N-acetyl-D-glucosamine synthase, encoded by pgaD and pgaC.
- L-Glutamine + D-Fructose 6-phosphate => L-Glutamate + D-Glucosamine 6-phosphate in the cytoplasm. Glutamine-fructose-6-phosphate transaminase (EC 2.6.1.16), encoded by glmS.
- Ethanolamine => Ammonium + Acetaldehyde in the cytoplasm. Ethanolamine ammonia-lyase (EC 4.3.1.7), encoded by eutB and eutC.
- 1D-myo-Inositol 1-phosphate + H2O => Phosphate + Myo-Inositol in the cytoplasm. Myo-inositol 1-phosphatase (EC 3.1.3.25), encoded by suhB.
- Hexadecanoate (n-C16:0) [periplasm] + H+ [periplasm] + ATP [cytoplasm] + CoA [cytoplasm] => H+ [cytoplasm] + Diphosphate [cytoplasm] + Palmitoyl-CoA (n-C16:0CoA) [cytoplasm] + AMP [cytoplasm]. Fatty-acid-CoA ligase (hexadecanoate transport via vectoral Co-A coupling), encoded by fadK or fadD.
- H2O + Palmitoyl-CoA (n-C16:0CoA) => H+ + Hexadecanoate (n-C16:0) + CoA in the cytoplasm. Fatty-acid-CoA thioesterase (hexadecanoate) (EC 3.1.2.2, 3.1.2.22), encoded by tesB.
- ATP + Hexadecanoate (n-C16:0) + Acyl carrier protein => Diphosphate + AMP + Palmitoyl-ACP (n-C16:0ACP) in the cytoplasm. Acyl-[acyl-carrier-protein] synthetase  (n-C16:0) (EC 6.2.1.20), encoded by acpP and aas.
- H+ + Malonyl-[acyl-carrier protein] + Palmitoyl-ACP (n-C16:0ACP) => 3-Oxooctadecanoyl-[acyl-carrier protein] + CO2 + Acyl carrier protein in the cytoplasm. 3-oxoacyl-[acyl-carrier-protein] synthase (n-C18:0) (EC 2.3.1.41), encoded by fabF or fabB.
- H+ + 3-Oxooctadecanoyl-[acyl-carrier protein] + NADPH <=> (R)-3-Hydroxyoctadecanoyl-[acyl-carrier protein] + NADP+ in the cytoplasm. 3-oxoacyl-[acyl-carrier-protein] reductase (n-C18:0) (EC 1.1.1.100), encoded by fabG.
- (R)-3-Hydroxyoctadecanoyl-[acyl-carrier protein] => Trans-octadec-2-enoyl-[acyl-carrier protein] + H2O in the cytoplasm. 3-hydroxyacyl-[acyl-carrier-protein] dehydratase (n-C18:0) (EC 2.3.1.-, 4.2.1.-, 4.2.1.61), encoded by fabA or fabZ.
- H+ + Trans-octadec-2-enoyl-[acyl-carrier protein] + NADH => NAD+ + Octadecanoyl-ACP (n-C18:0ACP) in the cytoplasm. Enoyl-[acyl-carrier-protein] reductase (NADH) (n-C18:0) (EC 1.3.1.9), encoded by fabI.
- H+ + Trans-octadec-2-enoyl-[acyl-carrier protein] + NADPH => NADP+ + Octadecanoyl-ACP (n-C18:0ACP) in the cytoplasm. Enoyl-[acyl-carrier-protein] reductase (NADPH) (n-C18:0) (EC 1.3.1.10), encoded by fabI.
- ATP + Tetradecanoate (n-C14:0) + Acyl carrier protein => Diphosphate + Myristoyl-ACP (n-C14:0ACP) + AMP in the cytoplasm. Acyl-[acyl-carrier-protein] synthetase (n-C14:0) (EC 6.2.1.20), encoded by acpP and aas.
- H+ + Malonyl-[acyl-carrier protein] + Myristoyl-ACP (n-C14:0ACP) => 3-Oxohexadecanoyl-[acyl-carrier protein] + CO2 + Acyl carrier protein in the cytoplasm. 3-oxoacyl-[acyl-carrier-protein] synthase (n-C16:0) (EC 2.3.1.86), encoded by fabB or fabF.
- H+ + NADPH + 3-Oxohexadecanoyl-[acyl-carrier protein] <=> NADP+ + R-3-hydroxypalmitoyl-[acyl-carrier protein] in the cytoplasm. 3-oxoacyl-[acyl-carrier-protein] reductase (n-C16:0) (EC 1.1.1.100, 2.3.1.-, 2.3.1.85), encoded by fabG.
- R-3-hydroxypalmitoyl-[acyl-carrier protein] => Trans-Hexadec-2-enoyl-[acyl-carrier protein] + H2O in the cytoplasm. 3-hydroxyacyl-[acyl-carrier-protein] dehydratase (n-C16:0) (EC 2.3.1.-, 2.3.1.85, 2.3.1.86), encoded by fabA or fabZ.
- H+ + Trans-Hexadec-2-enoyl-[acyl-carrier protein] + NADPH => NADP+ + Palmitoyl-ACP (n-C16:0ACP) in the cytoplasm. Enoyl-[acyl-carrier-protein] reductase (NADPH) (n-C16:0) (EC 1.3.1.10), encoded by fabI.
- H2O + Palmitoyl-ACP (n-C16:0ACP) => H+ + Hexadecanoate (n-C16:0) + Acyl carrier protein in the cytoplasm. Fatty-acyl-ACP hydrolase (EC 3.1.2.14), encoded by acpH.
- ATP + Tetradecenoate (n-C14:1) + Acyl carrier protein => Cis-tetradec-7-enoyl-[acyl-carrier protein] (n-C14:1) + Diphosphate + AMP in the cytoplasm. Acyl-[acyl-carrier-protein] synthetase  (n-C14:1) (EC 6.2.1.20), encoded by acpP and aas.
- H+ + Cis-tetradec-7-enoyl-[acyl-carrier protein] (n-C14:1) + Malonyl-[acyl-carrier protein] => 3-oxo-cis-palm-9-eoyl-[acyl-carrier protein] + CO2 + Acyl carrier protein in the cytoplasm. 3-oxoacyl-[acyl-carrier-protein] synthase (n-C16:1) (EC 2.3.1.41), encoded by fabB.
- H+ + 3-oxo-cis-palm-9-eoyl-[acyl-carrier protein] + NADPH => (R)-3-hydroxy-cis-palm-9-eoyl-[acyl-carrier protein] + NADP+ in the cytoplasm. 3-oxoacyl-[acyl-carrier-protein] reductase (n-C16:1) (EC 1.1.1.100), encoded by fabG.
- (R)-3-hydroxy-cis-palm-9-eoyl-[acyl-carrier protein] => Trans-3-cis-9-palmitoleoyl-[acyl-carrier protein] + H2O in the cytoplasm. 3-hydroxyacyl-[acyl-carrier-protein] dehydratase (n-C16:1) (EC 4.2.1.61), encoded by fabA or fabZ.
- H+ + Trans-3-cis-9-palmitoleoyl-[acyl-carrier protein] + NADH => NAD+ + Cis-hexadec-9-enoyl-[acyl-carrier protein] (n-C16:1) in the cytoplasm. Enoyl-[acyl-carrier-protein] reductase (NADH) (n-C16:1) (EC 1.3.1.9), encoded by fabI.
- H+ + Cis-hexadec-9-enoyl-[acyl-carrier protein] (n-C16:1) + Malonyl-[acyl-carrier protein] => 3-oxo-cis-vacc-11-enoyl-[acyl-carrier protein] + CO2 + Acyl carrier protein in the cytoplasm. 3-oxoacyl-[acyl-carrier-protein] synthase (n-C18:1) (EC 2.3.1.179), encoded by fabF.
- H+ + 3-oxo-cis-vacc-11-enoyl-[acyl-carrier protein] + NADPH => NADP+ + (R)-3-hydroxy-cis-vacc-11-enoyl-[acyl-carrier protein] in the cytoplasm. 3-oxoacyl-[acyl-carrier-protein] reductase (n-C18:1) (EC 1.1.1.100), encoded by fabG.
- (R)-3-hydroxy-cis-vacc-11-enoyl-[acyl-carrier protein] => Trans-3-cis-11-vacceoyl-[acyl-carrier protein] + H2O in the cytoplasm. 3-hydroxyacyl-[acyl-carrier-protein] dehydratase (n-C18:1) (EC 4.2.1.61), encoded by fabA or fabZ.
- H+ + Trans-3-cis-11-vacceoyl-[acyl-carrier protein] + NADH => NAD+ + Cis-octadec-11-enoyl-[acyl-carrier protein] (n-C18:1) in the cytoplasm. Enoyl-[acyl-carrier-protein] reductase (NADH) (n-C18:1) (EC 1.3.1.9), encoded by fabI.
- H+ + Trans-3-cis-11-vacceoyl-[acyl-carrier protein] + NADPH => NADP+ + Cis-octadec-11-enoyl-[acyl-carrier protein] (n-C18:1) in the cytoplasm. Enoyl-[acyl-carrier-protein] reductase (NADPH) (n-C18:1) (EC 1.3.1.10), encoded by fabI.
- Hexadecenoate (n-C16:1) + ATP + Acyl carrier protein => Cis-hexadec-9-enoyl-[acyl-carrier protein] (n-C16:1) + Diphosphate + AMP in the cytoplasm. Acyl-[acyl-carrier-protein] synthetase  (n-C16:1), encoded by aas and acpP.
- Cis-hexadec-9-enoyl-[acyl-carrier protein] (n-C16:1) + H2O => H+ + Hexadecenoate (n-C16:1) + Acyl carrier protein in the cytoplasm. Fatty-acyl-ACP hydrolase (EC 3.1.2.14), encoded by acpH.
- Octadecenoate (n-C18:1) + ATP + Acyl carrier protein => Diphosphate + Cis-octadec-11-enoyl-[acyl-carrier protein] (n-C18:1) + AMP in the cytoplasm. Acyl-[acyl-carrier-protein] synthetase  (n-C18:1), encoded by acpP and aas.
- Octadecanoate (n-C18:0) + ATP + Acyl carrier protein => Diphosphate + Octadecanoyl-ACP (n-C18:0ACP) + AMP in the cytoplasm. Acyl-[acyl-carrier-protein] synthetase  (n-C18:0) (EC 6.2.1.20), encoded by acpP and aas.
- ATP + Dodecanoate (n-C12:0) + Acyl carrier protein => Diphosphate + Dodecanoyl-ACP (n-C12:0ACP) + AMP in the cytoplasm. Acyl-[acyl-carrier-protein] synthetase  (n-C12:0) (EC 6.2.1.), encoded by acpP and aas.
- H+ + Dodecanoyl-ACP (n-C12:0ACP) + Malonyl-[acyl-carrier protein] => 3-Oxotetradecanoyl-[acyl-carrier protein] + CO2 + Acyl carrier protein in the cytoplasm. 3-oxoacyl-[acyl-carrier-protein] synthase (n-C14:0) (EC 2.3.1.86), encoded by fabB or fabF.
- H+ + NADPH + 3-Oxotetradecanoyl-[acyl-carrier protein] <=> NADP+ + (R)-3-Hydroxytetradecanoyl-[acyl-carrier protein] in the cytoplasm. 3-oxoacyl-[acyl-carrier-protein] reductase (n-C14:0) (EC 1.1.1.100, 2.3.1.-, 2.3.1.85), encoded by fabG.
- (R)-3-Hydroxytetradecanoyl-[acyl-carrier protein] => H2O + Trans-Tetradec-2-enoyl-[acyl-carrier protein] in the cytoplasm. 3-hydroxyacyl-[acyl-carrier-protein] dehydratase (n-C14:0) (EC 2.3.1.-, 2.3.1.85, 2.3.1.86), encoded by fabA or fabZ.
- H+ + Trans-Tetradec-2-enoyl-[acyl-carrier protein] + NADH => NAD+ + Myristoyl-ACP (n-C14:0ACP) in the cytoplasm. Enoyl-[acyl-carrier-protein] reductase (NADH) (n-C14:0) (EC 2.3.1.-), encoded by fabI.
- H2O + Myristoyl-ACP (n-C14:0ACP) => H+ + Tetradecanoate (n-C14:0) + Acyl carrier protein in the cytoplasm. Fatty-acyl-ACP hydrolase (EC 3.1.2.14), encoded by acpH.
- Decanoate (n-C10:0) + ATP + Acyl carrier protein => Diphosphate + Decanoyl-ACP (n-C10:0ACP) + AMP in the cytoplasm. Acyl-[acyl-carrier-protein] synthetase  (n-C10:0) (EC 6.2.1.20), encoded by acpP and aas.
- H+ + Decanoyl-ACP (n-C10:0ACP) + Malonyl-[acyl-carrier protein] => 3-Oxododecanoyl-[acyl-carrier protein] + CO2 + Acyl carrier protein in the cytoplasm. 3-oxoacyl-[acyl-carrier-protein] synthase (n-C12:0) (EC 2.3.1.86), encoded by fabF or fabB.
- H+ + 3-Oxododecanoyl-[acyl-carrier protein] + NADPH <=> NADP+ + (R)-3-Hydroxydodecanoyl-[acyl-carrier protein] in the cytoplasm. 3-oxoacyl-[acyl-carrier-protein] reductase (n-C12:0) (EC 1.1.1.100, 2.3.1.-, 2.3.1.85), encoded by fabG.
- (R)-3-Hydroxydodecanoyl-[acyl-carrier protein] => H2O + Trans-Dodec-2-enoyl-[acyl-carrier protein] in the cytoplasm. 3-hydroxyacyl-[acyl-carrier-protein] dehydratase (n-C12:0) (EC 2.3.1.-, 2.3.1.85, 2.3.1.86), encoded by fabZ or fabA.
- H+ + Trans-Dodec-2-enoyl-[acyl-carrier protein] + NADPH => NADP+ + Dodecanoyl-ACP (n-C12:0ACP) in the cytoplasm. Enoyl-[acyl-carrier-protein] reductase (NADPH) (n-C12:0) (EC 2.3.1.86), encoded by fabI.
- H2O + Dodecanoyl-ACP (n-C12:0ACP) => H+ + Dodecanoate (n-C12:0) + Acyl carrier protein in the cytoplasm. Fatty-acyl-ACP hydrolase (EC 3.1.2.21), encoded by acpH.
- Octanoate (n-C8:0) + ATP + Acyl carrier protein => Octanoyl-ACP (n-C8:0ACP) + Diphosphate + AMP in the cytoplasm. Acyl-[acyl-carrier-protein] synthetase  (n-C8:0) (EC 6.2.1.), encoded by acpP and aas.
- H+ + Octanoyl-ACP (n-C8:0ACP) + Malonyl-[acyl-carrier protein] => 3-Oxodecanoyl-[acyl-carrier protein] + CO2 + Acyl carrier protein in the cytoplasm. 3-oxoacyl-[acyl-carrier-protein] synthase (n-C10:0) (EC 2.3.1.86), encoded by fabB or fabF.
- H+ + 3-Oxodecanoyl-[acyl-carrier protein] + NADPH <=> NADP+ + (R)-3-Hydroxydecanoyl-[acyl-carrier protein] in the cytoplasm. 3-oxoacyl-[acyl-carrier-protein] reductase (n-C10:0) (EC 1.1.1.100, 2.3.1.-, 2.3.1.85), encoded by fabG.
- (R)-3-Hydroxydecanoyl-[acyl-carrier protein] => Trans-Dec-2-enoyl-[acyl-carrier protein] + H2O in the cytoplasm. 3-hydroxyacyl-[acyl-carrier-protein] dehydratase (n-C10:0) (EC 2.3.1.-, 2.3.1.85, 2.3.1.86), encoded by fabA or fabZ.
- Trans-Dec-2-enoyl-[acyl-carrier protein] <=> Cis-dec-3-enoyl-[acyl-carrier protein] (n-C10:1) in the cytoplasm. Trans-2-decenoyl-ACP isomerase, encoded by fabA.
- H+ + Cis-dec-3-enoyl-[acyl-carrier protein] (n-C10:1) + Malonyl-[acyl-carrier protein] => 3-oxo-cis-dodec-5-enoyl-[acyl-carrier protein] + CO2 + Acyl carrier protein in the cytoplasm. 3-oxoacyl-[acyl-carrier-protein] synthase (n-C12:1) (EC 2.3.1.41), encoded by fabB.
- 3-oxo-cis-dodec-5-enoyl-[acyl-carrier protein] + H+ + NADPH => NADP+ + (R)-3-hydroxy-cis-dodec-5-enoyl-[acyl-carrier protein] in the cytoplasm. 3-oxoacyl-[acyl-carrier-protein] reductase (n-C12:1) (EC 1.1.1.100), encoded by fabG.
- (R)-3-hydroxy-cis-dodec-5-enoyl-[acyl-carrier protein] => Trans-3-cis-5-dodecenoyl-[acyl-carrier protein] + H2O in the cytoplasm. 3-hydroxyacyl-[acyl-carrier-protein] dehydratase (n-C12:1) (EC 4.2.1.61), encoded by fabA or fabZ.
- H+ + Trans-3-cis-5-dodecenoyl-[acyl-carrier protein] + NADPH => NADP+ + Cis-dodec-5-enoyl-[acyl-carrier protein] (n-C12:1) in the cytoplasm. Enoyl-[acyl-carrier-protein] reductase (NADPH) (n-C12:1) (EC 1.3.1.10), encoded by fabI.
- H+ + Cis-dodec-5-enoyl-[acyl-carrier protein] (n-C12:1) + Malonyl-[acyl-carrier protein] => 3-oxo-cis-myristol-7-eoyl-[acyl-carrier protein] + CO2 + Acyl carrier protein in the cytoplasm. 3-oxoacyl-[acyl-carrier-protein] synthase (n-C14:1) (EC 2.3.1.41), encoded by fabB.
- H+ + NADPH + 3-oxo-cis-myristol-7-eoyl-[acyl-carrier protein] => NADP+ + (R)-3-hydroxy-cis-myristol-7-eoyl-[acyl-carrier protein] in the cytoplasm. 3-oxoacyl-[acyl-carrier-protein] reductase (n-C14:1) (EC 1.1.1.100), encoded by fabG.
- (R)-3-hydroxy-cis-myristol-7-eoyl-[acyl-carrier protein] => Trans-3-cis-7-myristoleoyl-[acyl-carrier protein] + H2O in the cytoplasm. 3-hydroxyacyl-[acyl-carrier-protein] dehydratase (n-C14:1) (EC 4.2.1.61), encoded by fabA or fabZ.
- H+ + Trans-3-cis-7-myristoleoyl-[acyl-carrier protein] + NADPH => Cis-tetradec-7-enoyl-[acyl-carrier protein] (n-C14:1) + NADP+ in the cytoplasm. Enoyl-[acyl-carrier-protein] reductase (NADPH) (n-C14:1) (EC 1.3.1.10), encoded by fabI.
- Cis-tetradec-7-enoyl-[acyl-carrier protein] (n-C14:1) + H2O => H+ + Tetradecenoate (n-C14:1) + Acyl carrier protein in the cytoplasm. Fatty-acyl-ACP hydrolase (EC 3.1.2.14), encoded by acpH.
- H+ + Trans-3-cis-7-myristoleoyl-[acyl-carrier protein] + NADH => NAD+ + Cis-tetradec-7-enoyl-[acyl-carrier protein] (n-C14:1) in the cytoplasm. Enoyl-[acyl-carrier-protein] reductase (NADH) (n-C14:1) (EC 1.3.1.9), encoded by fabI.
- H+ + Trans-3-cis-5-dodecenoyl-[acyl-carrier protein] + NADH => NAD+ + Cis-dodec-5-enoyl-[acyl-carrier protein] (n-C12:1) in the cytoplasm. Enoyl-[acyl-carrier-protein] reductase (NADH) (n-C12:1) (EC 1.3.1.9), encoded by fabI.
- H+ + Trans-Dec-2-enoyl-[acyl-carrier protein] + NADPH => NADP+ + Decanoyl-ACP (n-C10:0ACP) in the cytoplasm. Enoyl-[acyl-carrier-protein] reductase (NADPH) (n-C10:0) (EC 2.3.1.86), encoded by fabI.
- H2O + Decanoyl-ACP (n-C10:0ACP) => Decanoate (n-C10:0) + H+ + Acyl carrier protein in the cytoplasm. Fatty-acyl-ACP hydrolase (EC 3.1.2.21), encoded by acpH.
- H+ + Trans-Dec-2-enoyl-[acyl-carrier protein] + NADH => NAD+ + Decanoyl-ACP (n-C10:0ACP) in the cytoplasm. Enoyl-[acyl-carrier-protein] reductase (NADH) (n-C10:0) (EC 2.3.1.-), encoded by fabI.
- Octanoyl-ACP (n-C8:0ACP) + H2O => H+ + Octanoate (n-C8:0) + Acyl carrier protein in the cytoplasm. Fatty-acyl-ACP hydrolase (EC 3.1.2.21), encoded by acpH.
- H+ + Trans-Dodec-2-enoyl-[acyl-carrier protein] + NADH => NAD+ + Dodecanoyl-ACP (n-C12:0ACP) in the cytoplasm. Enoyl-[acyl-carrier-protein] reductase (NADH) (n-C12:0) (EC 2.3.1.-), encoded by fabI.
- H+ + Trans-Tetradec-2-enoyl-[acyl-carrier protein] + NADPH => NADP+ + Myristoyl-ACP (n-C14:0ACP) in the cytoplasm. Enoyl-[acyl-carrier-protein] reductase (NADPH) (n-C14:0) (EC 2.3.1.86), encoded by fabI.
- H+ + Trans-3-cis-9-palmitoleoyl-[acyl-carrier protein] + NADPH => Cis-hexadec-9-enoyl-[acyl-carrier protein] (n-C16:1) + NADP+ in the cytoplasm. Enoyl-[acyl-carrier-protein] reductase (NADPH) (n-C16:1) (EC 1.3.1.10), encoded by fabI.
- H+ + Trans-Hexadec-2-enoyl-[acyl-carrier protein] + NADH => NAD+ + Palmitoyl-ACP (n-C16:0ACP) in the cytoplasm. Enoyl-[acyl-carrier-protein] reductase (NADH) (n-C16:0) (EC 1.3.1.9), encoded by fabI.
- H+ [periplasm] + ATP [cytoplasm] + Octadecanoate (n-C18:0) [periplasm] + CoA [cytoplasm] => H+ [cytoplasm] + Diphosphate [cytoplasm] + Stearoyl-CoA (n-C18:0CoA) [cytoplasm] + AMP [cytoplasm]. Fatty-acid-CoA ligase (octadecanoate transport via vectoral Co-A coupling), encoded by fadK or fadD.
- H2O + Stearoyl-CoA (n-C18:0CoA) => H+ + Octadecanoate (n-C18:0) + CoA in the cytoplasm. Fatty-acid-CoA thioesterase (octadecanoate) (EC 3.1.2.2), encoded by tesB.
- Undecaprenyl diphosphate + H2O => H+ + Undecaprenyl phosphate + Phosphate in the periplasm. Undecaprenyl-diphosphatase (periplasm), encoded by pgpB or bacA or ybjG.
- H+ [periplasm] + ATP [cytoplasm] + Octanoate (n-C8:0) [periplasm] + CoA [cytoplasm] => H+ [cytoplasm] + Octanoyl-CoA (n-C8:0CoA) [cytoplasm] + Diphosphate [cytoplasm] + AMP [cytoplasm]. Fatty-acid-CoA ligase (octanoate transport via vectoral Co-A coupling), encoded by fadD or fadK.
- Octanoyl-CoA (n-C8:0CoA) + H2O => H+ + Octanoate (n-C8:0) + CoA in the cytoplasm. Fatty-acid-CoA thioesterase (octanoate), encoded by tesB.
- H+ [periplasm] + ATP [cytoplasm] + Hexanoate (n-C6:0) [periplasm] + CoA [cytoplasm] => H+ [cytoplasm] + Diphosphate [cytoplasm] + Hexanoyl-CoA (n-C6:0CoA) [cytoplasm] + AMP [cytoplasm]. Fatty-acid-CoA ligase (hexanoate transport via vectoral Co-A coupling), encoded by fadD or fadK.
- H2O + Hexanoyl-CoA (n-C6:0CoA) => H+ + Hexanoate (n-C6:0) + CoA in the cytoplasm. Fatty-acid-CoA thioesterase (hexanoate), encoded by tesB.
- H+ [periplasm] + ATP [cytoplasm] + CoA [cytoplasm] + Decanoate (n-C10:0) [periplasm] => H+ [cytoplasm] + Diphosphate [cytoplasm] + Decanoyl-CoA (n-C10:0CoA) [cytoplasm] + AMP [cytoplasm]. Fatty-acid-CoA ligase (decanoate transport via vectoral Co-A coupling), encoded by fadD or fadK.
- H2O + Decanoyl-CoA (n-C10:0CoA) => Decanoate (n-C10:0) + H+ + CoA in the cytoplasm. Fatty-acid-CoA thioesterase (decanoate) (EC 3.1.2.2), encoded by tesB.
- H+ [periplasm] + ATP [cytoplasm] + Dodecanoate (n-C12:0) [periplasm] + CoA [cytoplasm] => H+ [cytoplasm] + Dodecanoyl-CoA (n-C12:0CoA) [cytoplasm] + Diphosphate [cytoplasm] + AMP [cytoplasm]. Fatty-acid-CoA ligase (dodecanoate transport via vectoral Co-A coupling), encoded by fadK or fadD.
- Dodecanoyl-CoA (n-C12:0CoA) + H2O => H+ + Dodecanoate (n-C12:0) + CoA in the cytoplasm. Fatty-acid-CoA thioesterase (dodecanoate) (EC 3.1.2.2), encoded by tesB.
- H+ [periplasm] + ATP [cytoplasm] + Tetradecanoate (n-C14:0) [periplasm] + CoA [cytoplasm] => H+ [cytoplasm] + Tetradecanoyl-CoA (n-C14:0CoA) [cytoplasm] + Diphosphate [cytoplasm] + AMP [cytoplasm]. Fatty-acid-CoA ligase (tetradecanoate transport via vectoral Co-A coupling), encoded by fadK or fadD.
- Tetradecanoyl-CoA (n-C14:0CoA) + H2O => H+ + Tetradecanoate (n-C14:0) + CoA in the cytoplasm. Fatty-acid-CoA thioesterase (tetradecanoate) (EC 3.1.2.2), encoded by tesB.
- ATP + 2 D-Alanine <=> H+ + ADP + Phosphate + D-Alanyl-D-alanine in the cytoplasm. D-alanine-D-alanine ligase (reversible) (EC 6.3.2.4), encoded by ddlA or ddlB.
- Octadecenoate (n-C18:1) [periplasm] + H+ [periplasm] + ATP [cytoplasm] + CoA [cytoplasm] => H+ [cytoplasm] + Octadecenoyl-CoA (n-C18:1CoA) [cytoplasm] + Diphosphate [cytoplasm] + AMP [cytoplasm]. Fatty-acid-CoA ligase (octadecenoate transport via vectoral Co-A coupling), encoded by fadD or fadK.
- Octadecenoyl-CoA (n-C18:1CoA) + H2O => H+ + Octadecenoate (n-C18:1) + CoA in the cytoplasm. Fatty-acid-CoA thioesterase (octadecenoate), encoded by tesB.
- H+ [periplasm] + ATP [cytoplasm] + Tetradecenoate (n-C14:1) [periplasm] + CoA [cytoplasm] => H+ [cytoplasm] + Tetradecenoyl-CoA (n-C14:1CoA) [cytoplasm] + Diphosphate [cytoplasm] + AMP [cytoplasm]. Fatty-acid-CoA ligase (tetradecenoate transport via vectoral Co-A coupling), encoded by fadK or fadD.
- Tetradecenoyl-CoA (n-C14:1CoA) + H2O => H+ + Tetradecenoate (n-C14:1) + CoA in the cytoplasm. Fatty-acid-CoA thioesterase (tetradecenoate), encoded by tesB.
- H+ [periplasm] + ATP [cytoplasm] + CoA [cytoplasm] + Hexadecenoate (n-C16:1) [periplasm] => H+ [cytoplasm] + Hexadecenoyl-CoA (n-C16:1CoA) [cytoplasm] + Diphosphate [cytoplasm] + AMP [cytoplasm]. Fatty-acid-CoA ligase (hexadecenoate transport via vectoral Co-A coupling), encoded by fadD or fadK.
- Hexadecenoyl-CoA (n-C16:1CoA) + H2O => H+ + Hexadecenoate (n-C16:1) + CoA in the cytoplasm. Fatty-acid-CoA thioesterase (hexadecenoate), encoded by tesB.
- H+ + Acetoacetyl-ACP + NADPH <=> NADP+ + (3R)-3-Hydroxyacyl-[acyl-carrier protein] in the cytoplasm. 3-oxoacyl-[acyl-carrier-protein] reductase (n-C4:0) (EC 1.1.1.100), encoded by fabG.
- (3R)-3-Hydroxyacyl-[acyl-carrier protein] => H2O + But-2-enoyl-[acyl-carrier protein] in the cytoplasm. 3-hydroxyacyl-[acyl-carrier-protein] dehydratase (n-C4:0) (EC 4.2.1.58), encoded by fabA or fabZ.
- H+ + NADPH + But-2-enoyl-[acyl-carrier protein] => Butyryl-ACP (n-C4:0ACP) + NADP+ in the cytoplasm. Enoyl-[acyl-carrier-protein] reductase (NADPH) (n-C4:0) (EC 2.3.1.86), encoded by fabI.
- H+ + Butyryl-ACP (n-C4:0ACP) + Malonyl-[acyl-carrier protein] => 3-Oxohexanoyl-[acyl-carrier protein] + CO2 + Acyl carrier protein in the cytoplasm. 3-oxoacyl-[acyl-carrier-protein] synthase (n-C6:0) (EC 2.3.1.86), encoded by fabF or fabB.
- 3-Oxohexanoyl-[acyl-carrier protein] + H+ + NADPH <=> NADP+ + (R)-3-Hydroxyhexanoyl-[acyl-carrier protein] in the cytoplasm. 3-oxoacyl-[acyl-carrier-protein] reductase (n-C6:0) (EC 1.1.1.100, 2.3.1.-, 2.3.1.85), encoded by fabG.
- (R)-3-Hydroxyhexanoyl-[acyl-carrier protein] => Trans-Hex-2-enoyl-[acyl-carrier protein] + H2O in the cytoplasm. 3-hydroxyacyl-[acyl-carrier-protein] dehydratase (n-C6:0) (EC 2.3.1.-, 2.3.1.85, 2.3.1.86), encoded by fabA or fabZ.
- H+ + Trans-Hex-2-enoyl-[acyl-carrier protein] + NADPH => Hexanoyl-ACP (n-C6:0ACP) + NADP+ in the cytoplasm. Enoyl-[acyl-carrier-protein] reductase (NADPH) (n-C6:0) (EC 2.3.1.86), encoded by fabI.
- H+ + Hexanoyl-ACP (n-C6:0ACP) + Malonyl-[acyl-carrier protein] => CO2 + 3-Oxooctanoyl-[acyl-carrier protein] + Acyl carrier protein in the cytoplasm. 3-oxoacyl-[acyl-carrier-protein] synthase (n-C8:0) (EC 2.3.1.86), encoded by fabB or fabF.
- H+ + NADPH + 3-Oxooctanoyl-[acyl-carrier protein] <=> (R)-3-Hydroxyoctanoyl-[acyl-carrier protein] + NADP+ in the cytoplasm. 3-oxoacyl-[acyl-carrier-protein] reductase (n-C8:0) (EC 1.1.1.100, 2.3.1.-, 2.3.1.85), encoded by fabG.
- (R)-3-Hydroxyoctanoyl-[acyl-carrier protein] => Trans-Oct-2-enoyl-[acyl-carrier protein] + H2O in the cytoplasm. 3-hydroxyacyl-[acyl-carrier-protein] dehydratase (n-C8:0) (EC 2.3.1.-, 2.3.1.85, 2.3.1.86), encoded by fabA or fabZ.
- H+ + Trans-Oct-2-enoyl-[acyl-carrier protein] + NADPH => Octanoyl-ACP (n-C8:0ACP) + NADP+ in the cytoplasm. Enoyl-[acyl-carrier-protein] reductase (NADPH) (n-C8:0) (EC 2.3.1.86), encoded by fabI.
- H+ + Trans-Oct-2-enoyl-[acyl-carrier protein] + NADH => NAD+ + Octanoyl-ACP (n-C8:0ACP) in the cytoplasm. Enoyl-[acyl-carrier-protein] reductase (NADH) (n-C8:0) (EC 2.3.1.-), encoded by fabI.
- H+ + Trans-Hex-2-enoyl-[acyl-carrier protein] + NADH => NAD+ + Hexanoyl-ACP (n-C6:0ACP) in the cytoplasm. Enoyl-[acyl-carrier-protein] reductase (NADH) (n-C6:0) (EC 2.3.1.-), encoded by fabI.
- H+ + But-2-enoyl-[acyl-carrier protein] + NADH => NAD+ + Butyryl-ACP (n-C4:0ACP) in the cytoplasm. Enoyl-[acyl-carrier-protein] reductase (NADH) (n-C4:0) (EC 2.3.1.-), encoded by fabI.
- 4-Deoxy-L-threo-5-hexosulose uronate => 2,5-Diketo-3-deoxy-D-gluconate in the cytoplasm. 5-keto-4-deoxyuronate isomerase, encoded by kduI.
- Isoprimeverose + H2O => D-Glucose + D-Xylose in the cytoplasm. ?-D-xyloside xylohydrolase, encoded by yicI.
- H+ + GDP-4-oxo-L-fucose + NADPH => NADP+ + GDP-L-fucose in the cytoplasm. GDP-4-oxo-L-fucose reductase (EC 1.1.1.271), encoded by fcl.
- GDP-D-mannose => H2O + GDP-4-dehydro-6-deoxy-D-mannose in the cytoplasm. GDP-D-mannose dehydratase (EC 4.2.1.47), encoded by gmd.
- GDP-4-dehydro-6-deoxy-D-mannose => GDP-4-oxo-L-fucose in the cytoplasm. GDP-4-dehydro-6-deoxy-D-mannose epimerase (EC 5), encoded by fcl.
- H+ + D-Mannose 1-phosphate + GDP => Phosphate + GDP-D-mannose in the cytoplasm. Mannose-1-phosphate guanylyltransferase (GDP) (EC 2.7.7.22), encoded by cpsB.
- GDP-D-mannose + H2O => H+ + GDP + D-Mannose in the cytoplasm. GDP-mannose mannosyl hydrolase, encoded by gmm.
- GDP-D-mannose + H2O => 2 H+ + D-Mannose 1-phosphate + GMP in the cytoplasm. GDP-mannose phyrophosphatase (EC 3.6.1.-, 3.6.1.21), encoded by nudK.

Genes: glmM, glmU, murA, murI, wecB, fcl, acpP, aas, rffM, wecA, wecF, ybjG, pgpB, bacA, rfbA, rffH, rffG, rfbB, glf, rfbC, rfbD, murB, mraY, murG, rffC, galU, murE, murC, murD, murF, gmd, glmS, eutB, eutC, cpsB, suhB, ugd, wecE, wecC, fadK, fadD, tesB, gmm, ddlA, ddlB, fabA, fabB, fabI, fabG, fabZ, fabF, nudK, acpH, kduI, yicI, pgaD, pgaC, wcaJ